One subsystem of blankName (kaist-sbml/BtaSBML2964), a genome-scale metabolic model of Homo sapiens: 4054 reactions and 568 genes (part 16 of 19).

3287. Transport of 3Alpha, 7Alpha, 12Alpha-Trihydroxy-5Beta-Cholestanoate, Active Transport
   3alpha,7alpha,12alpha-trihydroxy-5beta-cholestanate [cytosol] + ATP [cytosol] + H2O [cytosol] => ADP [cytosol] + H+ [cytosol] + Pi [cytosol] + 3alpha,7alpha,12alpha-trihydroxy-5beta-cholestanate [extracellular]
   Genes: ABCB11 or ABCC3 or ABCC11
   Evidence: PMID 19498215

3288. Transport of 3Alpha, 7Alpha, 12Alpha-Trihydroxy-5Beta-Cholestanoate, Sodium Symport
   3alpha,7alpha,12alpha-trihydroxy-5beta-cholestanate [cytosol] + Na+ [cytosol] <=> Na+ [extracellular] + 3alpha,7alpha,12alpha-trihydroxy-5beta-cholestanate [extracellular]
   Genes: SLC10A1
   Evidence: PMID 19498215

3289. Transport of 5Beta-Cholestane-3Alpha, 7Alpha, 26-Triol, Active Transport
   5beta-cholestane-3alpha,7alpha,26-triol [cytosol] + ATP [cytosol] + H2O [cytosol] => ADP [cytosol] + H+ [cytosol] + Pi [cytosol] + 5beta-cholestane-3alpha,7alpha,26-triol [extracellular]
   Genes: ABCB11 or ABCC3 or ABCC11
   Evidence: PMID 19498215

3290. Transport of 5Beta-Cholestane-3Alpha, 7Alpha, 26-Triol, Sodium Symport
   5beta-cholestane-3alpha,7alpha,26-triol [cytosol] + Na+ [cytosol] <=> Na+ [extracellular] + 5beta-cholestane-3alpha,7alpha,26-triol [extracellular]
   Genes: SLC10A1
   Evidence: PMID 19498215

3291. Transport of 7-Ketolithocholate, Active Transport
   ATP [cytosol] + H2O [cytosol] + 7-Ketolithocholate [cytosol] => ADP [cytosol] + H+ [cytosol] + Pi [cytosol] + 7-Ketolithocholate [extracellular]
   Genes: ABCB11 or ABCC3 or ABCC11
   Evidence: PMID 19498215

3292. Transport of 7-Ketolithocholate, Sodium Symport
   Na+ [cytosol] + 7-Ketolithocholate [cytosol] <=> Na+ [extracellular] + 7-Ketolithocholate [extracellular]
   Genes: SLC10A1
   Evidence: PMID 19498215

3293. Transport of Glycylleucine by the Apical Pept1 Amino Acid Transporters
   H+ [extracellular] + Glycylleucine [extracellular] => H+ [cytosol] + Glycylleucine [cytosol]
   Genes: SLC15A1
   Evidence: PMID 7858848, 14965252, 14977407, 10330047

3294. Menaquinone Secretion/ Uptake (Menaquinone 8)
   Menaquinone-8 [cytosol] <=> Menaquinone-8 [extracellular]
   Evidence: PMID 25901891

3295. Transport of Phenylpyruvate via Proton Symport
   H+ [extracellular] + phenylpyruvate [extracellular] <=> H+ [cytosol] + phenylpyruvate [cytosol]
   Genes: SLC16A7 or SLC16A3 or SLC16A1
   Evidence: PMID 4418160

3296. Transport of 3-Methoxy-4-Hydroxymandelate, Mitochondrial
   vanillylmandelate [mitochondria] => vanillylmandelate [cytosol]
   Evidence: PMID 15317907

3297. Transport 3-Methoxy-4-Hydroxymandelate, Extracellular
   vanillylmandelate [cytosol] => vanillylmandelate [extracellular]
   Evidence: PMID 15317907

3298. Transport of Glyoxylate, Extracellular
   glyoxalate [cytosol] => glyoxalate [extracellular]
   Evidence: PMID 17055076, 23966945

3299. 2-Methylbutyrylglycine Transport, Mitochondrial
   2-methylbutyrylglycine [mitochondria] => 2-methylbutyrylglycine [cytosol]

3300. 3-Methyl-Crotonyl-Glycine Transport, Mitochondrial
   3-methylcrotonoylglycine [mitochondria] => 3-methylcrotonoylglycine [cytosol]

3301. Isovalerylglycine Transport, Mitochondrial
   isovalerylglycine [mitochondria] => isovalerylglycine [cytosol]

3302. Transport of N-Acetyl-Tyrosine into Cytosol
   N-Acetyl-Tyrosine [mitochondria] => N-Acetyl-Tyrosine [cytosol]
   Evidence: PMID 7705801, 2507878, 11005799

3303. Secretion of N-Acetyl-Tyrosine
   N-Acetyl-Tyrosine [cytosol] => N-Acetyl-Tyrosine [extracellular]
   Evidence: PMID 7705801, 2507878, 11005799

3304. Transport of Succinylacetone
   Succinylacetone [cytosol] => Succinylacetone [extracellular]
   Note: ISBN:9780781735452

3305. Transport of Acetyl-Vanilalanine
   N-Acetylvanilalanine [mitochondria] => N-Acetylvanilalanine [cytosol]

3306. Secretion of Acetyl-Vanilalanine
   N-Acetylvanilalanine [cytosol] => N-Acetylvanilalanine [extracellular]

3307. Secretion of Vanil-Lactate
   Vanil-Lactate [cytosol] => Vanil-Lactate [extracellular]

3308. Transport of 2-Hydroxy-3-Methyl-Valerate
   2-Hydroxy-3-Methyl-Valerate [cytosol] <=> 2-Hydroxy-3-Methyl-Valerate [extracellular]

3309. Transport of 2-Hydroxy-Isovalerate
   2-Hydroxy-Isovalerate [cytosol] <=> 2-Hydroxy-Isovalerate [extracellular]

3310. Transport of 2-Methyl-3-Hydroxy-Butyrate, Mitochondrial
   2-Methyl-3-Hydroxy-Butyrate [mitochondria] => 2-Methyl-3-Hydroxy-Butyrate [cytosol]

3311. Transport of 2-Methyl-3-Hydroxy-Butyrate, Extracellular
   2-Methyl-3-Hydroxy-Butyrate [cytosol] => 2-Methyl-3-Hydroxy-Butyrate [extracellular]

3312. Transport of 2-Methyl-3-Oxo-Valerate, Mitochondrial
   2-Methyl-3-Oxo-Valerate [mitochondria] => 2-Methyl-3-Oxo-Valerate [cytosol]

3313. Transport of 2-Methyl-3-Hydroxy-Valerate
   2-Methyl-3-Hydroxy-Valerate [cytosol] => 2-Methyl-3-Hydroxy-Valerate [extracellular]

3314. Transport of 3-Hydroxy-3-Methyl-Glutarate
   3-Hydroxy-3-Methyl-Glutarate [cytosol] => 3-Hydroxy-3-Methyl-Glutarate [extracellular]

3315. Transport of 3-Methyl-Glutaconate, Mitochondrial
   3-Methyl-Glutaconate [mitochondria] => 3-Methyl-Glutaconate [cytosol]

3316. Transport of 3-Methyl-Glutaconate, Extracellular
   3-Methyl-Glutaconate [cytosol] => 3-Methyl-Glutaconate [extracellular]

3317. Transport of 3-Methyl-Glutarate
   3-Methyl-Glutarate [cytosol] => 3-Methyl-Glutarate [extracellular]

3318. Transport of Propionyl-Glycine, Mitochondrial
   Propionyl-Glycine [mitochondria] => Propionyl-Glycine [cytosol]

3319. Transport of Propionyl-Glycine, Extracellular
   Propionyl-Glycine [cytosol] => Propionyl-Glycine [extracellular]

3320. Transport of Mevalonate-Lactone
   Mevalonate-Lactone [cytosol] => Mevalonate-Lactone [extracellular]
   Evidence: PMID 11522061

3321. Transport of Tiglylglycine, Mitochondrial
   Tiglyl Glycine [mitochondria] => Tiglyl Glycine [cytosol]

3322. Transport of Tiglylglycine, Extracellular
   Tiglyl Glycine [cytosol] => Tiglyl Glycine [extracellular]

3323. Transport of 3-Hydroxy-Glutarate, Mitochondrial
   3-Hydroxy-Glutarate [mitochondria] => 3-Hydroxy-Glutarate [cytosol]
   Evidence: PMID 16573641, 18348873, 16111821
   Note: https://www.springer.com/gp/book/9789400957800

3324. Transport of 3-Hydroxy-Glutarate, Extracellular
   3-Hydroxy-Glutarate [cytosol] => 3-Hydroxy-Glutarate [extracellular]
   Evidence: PMID 16573641, 18348873, 16111821
   Note: https://www.springer.com/gp/book/9789400957800

3325. Transport of Glutaconate, Mitochondrial
   Glutaconate [mitochondria] => Glutaconate [cytosol]
   Evidence: PMID 15922108
   Note: https://www.springer.com/gp/book/9789400957800

3326. Transport of Glutaconate, Extracellular
   Glutaconate [cytosol] => Glutaconate [extracellular]
   Evidence: PMID 15922108
   Note: https://www.springer.com/gp/book/9789400957800

3327. Transport of 3-Hydroxy-Isovalerate, Mitochondrial
   3-Hydroxyisovaleric Acid [mitochondria] => 3-Hydroxyisovaleric Acid [cytosol]
   Evidence: PMID 4684367, 7116632
   Note: ISBN:9783642157196;https://www.springer.com/gp/book/9789400957800

3328. Transport of 3-Hydroxy-Isovalerate, Extracellular
   3-Hydroxyisovaleric Acid [cytosol] => 3-Hydroxyisovaleric Acid [extracellular]
   Evidence: PMID 4684367, 7116632
   Note: ISBN:9783642157196;https://www.springer.com/gp/book/9789400957800

3329. Transport of 3-Hydroxy-Adipate, Peroxisomal
   3-Hydroxy-Adipate [peroxisome] => 3-Hydroxy-Adipate [cytosol]
   Evidence: PMID 2739576
   Note: https://www.springer.com/gp/book/9789400957800

3330. Transport of 3-Hydroxy-Adipate, Extracellular
   3-Hydroxy-Adipate [cytosol] => 3-Hydroxy-Adipate [extracellular]
   Evidence: PMID 2739576
   Note: https://www.springer.com/gp/book/9789400957800

3331. Transportof 3-Hydroxy-Sebacic Acid, Peroxisomal
   3-Hydroxy-Sebacic Acid [peroxisome] => 3-Hydroxy-Sebacic Acid [cytosol]
   Evidence: PMID 8295400, 14708889, 1444166

3332. Transport of 3-Hydroxy-Sebacic Acid, Extracellular, EC 2.3.1.1
   3-Hydroxy-Sebacic Acid [cytosol] => 3-Hydroxy-Sebacic Acid [extracellular]
   Evidence: PMID 8295400, 14708889, 1444166

3333. Transport of 3-Hydoxy-Suberic Acid, Peroxisomal
   3-Hydoxy-Suberic Acid [peroxisome] => 3-Hydoxy-Suberic Acid [cytosol]
   Evidence: PMID 2001377
   Note: https://www.springer.com/gp/book/9789400957800

3334. Transport of 3-Hydoxy-Suberic Acid, Extracellular
   3-Hydoxy-Suberic Acid [cytosol] => 3-Hydoxy-Suberic Acid [extracellular]
   Evidence: PMID 2001377
   Note: https://www.springer.com/gp/book/9789400957800

3335. Transport of 5-Hydroxy-Hexanoate, Extracellular, EC 2.6.1.2
   5-Hydroxyhexanoic Acid [cytosol] => 5-Hydroxyhexanoic Acid [extracellular]
   Evidence: PMID 8371066
   Note: https://www.springer.com/gp/book/9789400957800

3336. Transport of 7-Hydroxy-Octanoate, Extracellular
   7-Hydroxy-Octanoate [cytosol] => 7-Hydroxy-Octanoate [extracellular]
   Evidence: PMID 8799296, 2094705

3337. Transport of Ethylmalonic Acid
   Ethylmalonic Acid [cytosol] => Ethylmalonic Acid [extracellular]
   Evidence: PMID 500826, 8283379, 22133302, 8725270

3338. Transport of Hexanoyl-Glycine
   Hexanoyl-Glycine [cytosol] => Hexanoyl-Glycine [extracellular]
   Evidence: PMID 500826, 8283379, 22133302, 8725270

3339. Transport of Methyl-Succinate
   Methyl-Succinate [cytosol] => Methyl-Succinate [extracellular]
   Evidence: PMID 8799296, 2094705

3340. Transport of Suberyl-Glycine
   Suberyl-Glycine [cytosol] => Suberyl-Glycine [extracellular]
   Evidence: PMID 2775902, 947635

3341. Transport of 4-Hydroxy-Butyrate, Mitochondrial
   4-Hydroxy-Butyrate [mitochondria] => 4-Hydroxy-Butyrate [cytosol]
   Evidence: PMID 9553943, 3126356

3342. Transport of 4-Hydroxy-Butyrate, Extracellular
   4-Hydroxy-Butyrate [cytosol] => 4-Hydroxy-Butyrate [extracellular]
   Evidence: PMID 9553943, 3126356

3343. 1-Alkyl 2-Acylglycerol 3-Phosphocholine Transport, EC 3.6.3.44, 3.6.3.1
   1-alkyl-2-lysoglycerol-3-phosphocholine [cytosol] + ATP [cytosol] + H2O [cytosol] => 1-alkyl-2-lysoglycerol-3-phosphocholine [extracellular] + ADP [cytosol] + H+ [cytosol] + Pi [cytosol]
   Genes: ATP8B1 or ATP8B2 or ABCA1 or ATP10A
   Evidence: PMID 9070263, 11355874, 25947375

3344. Transport of 1-Alkyl 2-Acteylglycerol 3-Phosphocholine, EC 3.6.3.44, 3.6.3.1
   2-acetyl-1-alkyl-sn-glycero-3-phosphocholine [cytosol] + ATP [cytosol] + H2O [cytosol] => 2-acetyl-1-alkyl-sn-glycero-3-phosphocholine [extracellular] + ADP [cytosol] + H+ [cytosol] + Pi [cytosol]
   Genes: ATP8B1 or ATP8B2 or ABCA1 or ATP10A
   Evidence: PMID 9070263, 11355874, 25947375

3345. Transport of Sphingomyeline
   SM pool [cytosol] => SM pool [extracellular]

3346. Extracellular Transport of Digalactosylceramidesulfate, Active Transport, EC 3.6.3.44
   ATP [cytosol] + digalactosylceramidesulfate [cytosol] + H2O [cytosol] => ADP [cytosol] + digalactosylceramidesulfate [extracellular] + H+ [cytosol] + Pi [cytosol]
   Genes: ABCB1 or ABCC1

3347. Extracellular Transport of Sphingomyeline, Active Transport, EC 3.6.3.44
   ATP [cytosol] + H2O [cytosol] + SM pool [cytosol] => ADP [cytosol] + H+ [cytosol] + Pi [cytosol] + SM pool [extracellular]
   Genes: ABCB1 or ABCC1

3348. Transport of 2-Hydroxy-Glutarate, Extracellular
   2-Hydroxy-Glutarate [cytosol] => 2-Hydroxy-Glutarate [extracellular]
   Evidence: PMID 16573641

3349. Transport of Glutarate, Extracellular
   Glutarate [cytosol] => Glutarate [extracellular]

3350. Transport of 7Z, 10Z-Hexadecadienoic Acid into Cytosol
   7Z,10Z-Hexadecadienoic Acid [mitochondria] + H+ [inner mitochondria] => H+ [mitochondria] + 7Z,10Z-Hexadecadienoic Acid [cytosol]
   Genes: UCP1
   Evidence: PMID 20388489, 18628202, 11446442, 10428973

3351. Transport of 7Z, 10Z-Hexadecadienoic Acid into Extracellular Space
   ATP [cytosol] + H2O [cytosol] + 7Z,10Z-Hexadecadienoic Acid [cytosol] => ADP [cytosol] + H+ [cytosol] + Pi [cytosol] + 7Z,10Z-Hexadecadienoic Acid [extracellular]
   Evidence: PMID 24653705, 9831619, 5555776, 23104810

3352. Transport of 7, 10, 13-Hexadecatrienoic Acid into Cytosol
   (Z,Z,Z)-7,10,13-Hexadecatrienoic Acid [mitochondria] + H+ [inner mitochondria] => H+ [mitochondria] + (Z,Z,Z)-7,10,13-Hexadecatrienoic Acid [cytosol]
   Genes: UCP1
   Evidence: PMID 20388489, 18628202, 11446442, 10428973

3353. Transport of 7, 10, 13-Hexadecatrienoic Acid into Extracellular Space
   ATP [cytosol] + H2O [cytosol] + (Z,Z,Z)-7,10,13-Hexadecatrienoic Acid [cytosol] => ADP [cytosol] + H+ [cytosol] + Pi [cytosol] + (Z,Z,Z)-7,10,13-Hexadecatrienoic Acid [extracellular]
   Evidence: PMID 24653705, 9831619, 5555776, 23104810

3354. Transport of Trans-Delta-2-Heptadecanoic Acid, Mitochondrial
   Trans-Delta-2-Heptadecanoic Acid [mitochondria] + H+ [inner mitochondria] => H+ [mitochondria] + Trans-Delta-2-Heptadecanoic Acid [cytosol]
   Genes: UCP1
   Evidence: PMID 20388489, 18628202, 11446442, 10428973

3355. Transport of Trans-Delta-2-Heptadecanoic Acid, Extracellular
   ATP [cytosol] + H2O [cytosol] + Trans-Delta-2-Heptadecanoic Acid [cytosol] => ADP [cytosol] + H+ [cytosol] + Pi [cytosol] + Trans-Delta-2-Heptadecanoic Acid [extracellular]
   Evidence: PMID 24653705, 9831619, 5555776, 23104810

3356. Transport of Trans, Cis, Cis-2, 11, 14-Eicosatrienoic Acid
   ATP [cytosol] + H2O [cytosol] + Trans,Cis,Cis-2,11,14-Eicosatrienoic Acid [cytosol] => ADP [cytosol] + H+ [cytosol] + Pi [cytosol] + Trans,Cis,Cis-2,11,14-Eicosatrienoic Acid [extracellular]

3357. Transport of 5, 8, 11, 14, 17-Eicosapentenoic Acid, Mitochondrial
   5,8,11,14,17-Eicosapentenoic Acid [mitochondria] + H+ [inner mitochondria] => H+ [mitochondria] + 5,8,11,14,17-Eicosapentenoic Acid [cytosol]
   Genes: UCP1
   Evidence: PMID 20388489, 18628202, 11446442, 10428973

3358. Transport of 5, 8, 11, 14, 17-Eicosapentenoic Acid, Extracellular Space
   ATP [cytosol] + H2O [cytosol] + 5,8,11,14,17-Eicosapentenoic Acid [cytosol] => ADP [cytosol] + H+ [cytosol] + Pi [cytosol] + 5,8,11,14,17-Eicosapentenoic Acid [extracellular]
   Evidence: PMID 24653705, 9831619, 5555776, 23104810

3359. Transport of Androst-4-Ene-3, 17-Dione, Extracellular
   4-androstene-3,17-dione [cytosol] + ATP [cytosol] + H2O [cytosol] => ADP [cytosol] + H+ [cytosol] + Pi [cytosol] + 4-androstene-3,17-dione [extracellular]
   Genes: ABCB1
   Evidence: PMID 15290871

3360. Transport of 5Alpha-Androstane-3Alpha, 17Beta-Diol, Extracellular
   5alpha-androstane-3alpha,17beta-diol [cytosol] + ATP [cytosol] + H2O [cytosol] => ADP [cytosol] + H+ [cytosol] + Pi [cytosol] + 5alpha-androstane-3alpha,17beta-diol [extracellular]
   Genes: ABCB1
   Evidence: PMID 15290871

3361. Transport of 2-Hydroxyestradiol-17Beta, Extracellular
   2-hydroxyestradiol-17beta [cytosol] + ATP [cytosol] + H2O [cytosol] => ADP [cytosol] + H+ [cytosol] + Pi [cytosol] + 2-hydroxyestradiol-17beta [extracellular]
   Genes: ABCB1
   Evidence: PMID 15290871

3362. Transport of 2-Methoxyestrone, Extracellular
   2-methoxyestrone [cytosol] + ATP [cytosol] + H2O [cytosol] => ADP [cytosol] + H+ [cytosol] + Pi [cytosol] + 2-methoxyestrone [extracellular]
   Genes: ABCB1
   Evidence: PMID 15290871

3363. Transport of 2-Methoxyestradiol-17Beta, Extracellular
   2-methoxyestradiol-17beta [cytosol] + ATP [cytosol] + H2O [cytosol] => ADP [cytosol] + H+ [cytosol] + Pi [cytosol] + 2-methoxyestradiol-17beta [extracellular]
   Genes: ABCB1
   Evidence: PMID 15290871

3364. Transport of 21-Hydroxyallopregnanolone, Extracellular
   21-hydroxyallopregnanolone [cytosol] + ATP [cytosol] + H2O [cytosol] => ADP [cytosol] + H+ [cytosol] + Pi [cytosol] + 21-hydroxyallopregnanolone [extracellular]
   Genes: ABCB1
   Evidence: PMID 15290871

3365. Transport of 11-Deoxycortisol, Extracellular
   11-deoxycortisol [cytosol] + ATP [cytosol] + H2O [cytosol] => ADP [cytosol] + H+ [cytosol] + Pi [cytosol] + 11-deoxycortisol [extracellular]
   Genes: ABCB1
   Evidence: PMID 15290871

3366. Transport of 11-Deoxycorticosterone, Extracellular
   11-deoxycorticosterone [cytosol] + ATP [cytosol] + H2O [cytosol] => ADP [cytosol] + H+ [cytosol] + Pi [cytosol] + 11-deoxycorticosterone [extracellular]
   Genes: ABCB1
   Evidence: PMID 15290871

3367. Transport of Pregnenolone, Extracellular
   ATP [cytosol] + H2O [cytosol] + pregnenolone [cytosol] => ADP [cytosol] + H+ [cytosol] + Pi [cytosol] + pregnenolone [extracellular]
   Genes: ABCB1
   Evidence: PMID 15290871

3368. Transport of Allopregnanolone, Extracellular
   allopregnanolone [cytosol] + ATP [cytosol] + H2O [cytosol] => ADP [cytosol] + H+ [cytosol] + Pi [cytosol] + allopregnanolone [extracellular]
   Genes: ABCB1
   Evidence: PMID 15290871

3369. Transport of 17Alpha-Hydroxyprogesterone, Extracellular
   17alpha-hydroxyprogesterone [cytosol] + ATP [cytosol] + H2O [cytosol] => ADP [cytosol] + H+ [cytosol] + Pi [cytosol] + 17alpha-hydroxyprogesterone [extracellular]
   Genes: ABCB1
   Evidence: PMID 15290871

3370. Transport of 17Alpha-Hydroxypregnenolone, Extracellular
   17alpha-hydroxypregnenolone [cytosol] + ATP [cytosol] + H2O [cytosol] => ADP [cytosol] + H+ [cytosol] + Pi [cytosol] + 17alpha-hydroxypregnenolone [extracellular]
   Genes: ABCB1
   Evidence: PMID 15290871

3371. Transport of 5Alpha-Pregnane-3, 20-Dione, Extracellular
   5alpha-pregnane-3,20-dione [cytosol] + ATP [cytosol] + H2O [cytosol] => ADP [cytosol] + H+ [cytosol] + Pi [cytosol] + 5alpha-pregnane-3,20-dione [extracellular]
   Genes: ABCB1
   Evidence: PMID 15290871

3372. Transport of Pregnenolone Sulfate, Extracellular
   ATP [cytosol] + H2O [cytosol] + pregnenolone sulfate [cytosol] => ADP [cytosol] + H+ [cytosol] + Pi [cytosol] + pregnenolone sulfate [extracellular]
   Genes: ABCB1
   Evidence: PMID 15290871

3373. Transport of 17Alpha-Hydroxypregnenolone Sulfate, Extracellular
   17alpha-hydroxypregnenolone sulfate [cytosol] + ATP [cytosol] + H2O [cytosol] => ADP [cytosol] + H+ [cytosol] + Pi [cytosol] + 17alpha-hydroxypregnenolone sulfate [extracellular]
   Genes: ABCB1
   Evidence: PMID 15290871

3374. Transport (ATP-Dependent) into Extracellular Space, EC 3.6.3.44
   4-hydroxy-2-nonenal [cytosol] + ATP [cytosol] + H2O [cytosol] => ADP [cytosol] + H+ [cytosol] + Pi [cytosol] + 4-hydroxy-2-nonenal [extracellular]
   Genes: ABCC1
   Evidence: PMID 17121932

3375. Transport by Glut-5 Transporter into Extracellular Space
   D-glucarate [extracellular] <=> D-glucarate [cytosol]
   Genes: SLC2A5
   Evidence: PMID 23084044

3376. 2-Hydroxyphenylacetate Proton Symport, Cytosol, EC 3.6.3.44
   2-hydroxyphenylacetate [cytosol] + H+ [cytosol] <=> H+ [extracellular] + 2-hydroxyphenylacetate [extracellular]
   Genes: SLC16A1
   Evidence: PMID 15686408

3377. N (8)-Acetylspermidinium Transport, Cytosol
   N8-acetylspermidine [cytosol] <=> N8-acetylspermidine [extracellular]
   Genes: SLC22A1
   Evidence: PMID 23851697

3378. Facilitated Diffusion Through Uniport Oct1 into Extracellular Space, EC 3.6.3.44
   N-methylhistamine [cytosol] <=> N-methylhistamine [extracellular]
   Genes: SLC22A3
   Evidence: PMID 12883891, 16648665

3379. Facilitated Diffusion Through Uniport Oct2 into Extracellular Space
   N-methylsalsolinol [cytosol] <=> N-methylsalsolinol [extracellular]
   Genes: SLC22A2
   Evidence: PMID 17460754

3380. Transport by Pmat Transporter into Extracellular Space, EC 3.6.3.44
   H+ [cytosol] + N-methylsalsolinol [cytosol] <=> H+ [extracellular] + N-methylsalsolinol [extracellular]
   Genes: SLC29A4
   Evidence: PMID 26376205

3381. Facilitated Diffusion Through Uniport Oct2 into Extracellular Space, EC 3.6.3.44
   salsolinol [cytosol] <=> salsolinol [extracellular]
   Genes: SLC22A2
   Evidence: PMID 17460754

3382. Transport by Monocarboxylate Transporter-2 into Extracellular Space
   H+ [extracellular] + 2-oxobutyrate [extracellular] <=> 2-oxobutyrate [cytosol] + H+ [cytosol]
   Genes: SLC16A7
   Evidence: PMID 9786900, 17502341

3383. MAR05348
   2-oxobutyrate [cytosol] + H+ [cytosol] => 2-oxobutyrate [mitochondria] + H+ [mitochondria]
   Genes: SLC16A8 or SLC16A6 or SLC16A7 or SLC16A3 or SLC16A1 or SLC16A4 or SLC16A5
   Evidence: PMID 12107270, 12739169, 12829793, 17245649, 18375207, 8476015, 8557697, 9786900

3384. MAR05349
   2-oxobutyrate [mitochondria] + H+ [inner mitochondria] => 2-oxobutyrate [cytosol] + H+ [mitochondria]
   Genes: SLC16A8 or SLC16A6 or SLC16A7 or SLC16A3 or SLC16A1 or SLC16A4 or SLC16A5
   Evidence: PMID 17603022, 6240978, 7876265

3385. Transport by ABCg2 into Extracellular Space, EC 3.6.3.44
   ATP [cytosol] + H2O [cytosol] + protoporphyrin [cytosol] => ADP [cytosol] + H+ [cytosol] + Pi [cytosol] + protoporphyrin [extracellular]
   Genes: ABCG2
   Evidence: PMID 20705604

3386. Tyraminium Proton Symport, Cytosol, EC 3.6.3.44
   H+ [cytosol] + tyramine [cytosol] <=> H+ [extracellular] + tyramine [extracellular]
   Genes: SLC29A4
   Evidence: PMID 16099839

3387. Tyraminium Transport, Cytosol, EC 3.6.3.44
   tyramine [cytosol] <=> tyramine [extracellular]
   Genes: SLC22A2 or SLC22A3 or SLC22A1
   Evidence: PMID 16722235

3388. Tryptaminium Transport, Cytosol
   H+ [cytosol] + tryptamine [cytosol] <=> H+ [extracellular] + tryptamine [extracellular]
   Genes: SLC29A4
   Evidence: PMID 16099839, 22396231

3389. Transport in via Sodium Symport into Extracellular Space
   Na+ [extracellular] + selenomethionine [extracellular] => Na+ [cytosol] + selenomethionine [cytosol]
   Genes: (CLTRN and SLC6A19) or (ACE2 and SLC6A19) or SLC38A1 or SLC38A2 or SLC22A5 or SLC6A14
   Evidence: PMID 2723818

3390. Assumed Passive Diffusion into Extracellular Space
   selenomethionine [extracellular] <=> selenomethionine [cytosol]

3391. Transport (ATP-Dependent) into Extracellular Space
   5(S)-HEPE [cytosol] + ATP [cytosol] + H2O [cytosol] => ADP [cytosol] + H+ [cytosol] + Pi [cytosol] + 5(S)-HEPE [extracellular]
   Genes: ABCC1 or ABCC4 [LOC515333]
   Evidence: PMID 18353444, 23945567

3392. Transport (ATP-Dependent) into Extracellular Space, EC 3.6.3.44
   5,15-DiHETE [cytosol] + ATP [cytosol] + H2O [cytosol] => ADP [cytosol] + H+ [cytosol] + Pi [cytosol] + 5,15-DiHETE [extracellular]
   Genes: ABCC1 or ABCC4 [LOC515333]
   Evidence: PMID 18353444, 23945567

3393. Transport (ATP-Dependent) into Extracellular Space
   15-deoxy-prostaglandin J2 [cytosol] + ATP [cytosol] + H2O [cytosol] => ADP [cytosol] + H+ [cytosol] + Pi [cytosol] + 15-deoxy-prostaglandin J2 [extracellular]
   Genes: ABCC1 or ABCC4 [LOC515333]
   Evidence: PMID 12835412, 18353444

3394. Transport (ATP-Dependent) into Extracellular Space, EC 3.6.3.44
   11-dehydro-thromboxane B2 [cytosol] + ATP [cytosol] + H2O [cytosol] => ADP [cytosol] + H+ [cytosol] + Pi [cytosol] + 11-dehydro-thromboxane B2 [extracellular]
   Genes: ABCC1 or ABCC4 [LOC515333]
   Evidence: PMID 12835412, 18353444

3395. Transport by Ent1/Ent2 into Extracellular Space
   quinonoid dihydrobiopterin [extracellular] <=> quinonoid dihydrobiopterin [cytosol]
   Genes: SLC29A1 or SLC29A2
   Evidence: PMID 20956085

3396. Export Mediated by ATP Binding Cassette (ABC) Transporters, EC 3.6.3.44
   ATP [cytosol] + H2O [cytosol] + sphingosine-1-phosphate [cytosol] => ADP [cytosol] + H+ [cytosol] + Pi [cytosol] + sphingosine-1-phosphate [extracellular]
   Genes: ABCC1 or ABCA1

3397. Facilitated Diffusion Through Uniport Octs Transporters into Extracellular Space
   1,3-diaminopropane [cytosol] <=> 1,3-diaminopropane [extracellular]
   Genes: SLC22A2 or SLC22A3 or SLC22A1
   Evidence: PMID 23458604, 21128598

3398. (3, 4-Dihydroxyphenyl)Acetate (Dopac) Transport, Cytosol
   3,4-dihydroxyphenylacetate [cytosol] <=> 3,4-dihydroxyphenylacetate [extracellular]
   Genes: SLC22A8 or SLC22A6
   Evidence: PMID 14737013

3399. 3, 4-Dihydroxymandelate Transport, Cytosol
   3,4-dihydroxymandelate [cytosol] <=> 3,4-dihydroxymandelate [extracellular]
   Genes: SLC22A8 or SLC22A6
   Evidence: PMID 14737013

3400. 5-Methoxytryptophol Transport, Cytosol
   5-methoxytryptophol [cytosol] <=> 5-methoxytryptophol [extracellular]
   Genes: SLC22A8 or SLC22A6
   Evidence: PMID 14737013

3401. Transport of Isobutyrylglycine into Cytosol
   isobutyrylglycine [mitochondria] => isobutyrylglycine [cytosol]
   Evidence: PMID 20836999

3402. Transport of Isobutyrylglycine into Extracellular Space, EC 3.1.2.2
   isobutyrylglycine [cytosol] => isobutyrylglycine [extracellular]
   Evidence: PMID 20836999

3403. Transport of N-Acetyl-L-Cysteine into Cytosol
   N-acetyl-L-cysteine [mitochondria] <=> N-acetyl-L-cysteine [cytosol]

3404. Transport of N-Acetyl-L-Cysteine into Extracellular Space
   N-acetyl-L-cysteine [cytosol] <=> N-acetyl-L-cysteine [extracellular]

3405. Transport of Trans-4-Coumarate, Mitochondrial
   4-coumarate [mitochondria] <=> 4-coumarate [cytosol]

3406. Transport of 4-Hydroxybenzoate, Extracellular Space
   4-hydroxybenzoate [cytosol] => 4-hydroxybenzoate [extracellular]

3407. Transport of Succinic Semialdehyde, Mitochondrial
   succinate semialdehyde [mitochondria] <=> succinate semialdehyde [cytosol]

3408. Transport of Succinic Semialdehyde, Extracellular Space, EC 3.1.2.2
   succinate semialdehyde [cytosol] <=> succinate semialdehyde [extracellular]

3409. Transport of 15(R)-HEPE, Endoplasmatic Reticulum, Active Transport
   15(R)-HEPE [endoplasmic reticulum] + ATP [endoplasmic reticulum] + H2O [endoplasmic reticulum] => 15(R)-HEPE [cytosol] + ADP [endoplasmic reticulum] + H+ [endoplasmic reticulum] + Pi [endoplasmic reticulum]
   Evidence: PMID 24653705, 9831619, 5555776, 23104810

3410. Transport of 15(R)-HEPE, Extracellular Space, Active Transport, EC 3.1.2.2
   15(R)-HEPE [cytosol] + ATP [cytosol] + H2O [cytosol] => ADP [cytosol] + H+ [cytosol] + Pi [cytosol] + 15(R)-HEPE [extracellular]
   Evidence: PMID 24653705, 9831619, 5555776, 23104810

3411. Transport of Succinic Semialdehyde, Mitochondrial
   ecgonine-methyl ester [endoplasmic reticulum] <=> ecgonine-methyl ester [cytosol]

3412. Transport of Succinic Semialdehyde, Extracellular Space
   ecgonine-methyl ester [cytosol] <=> ecgonine-methyl ester [extracellular]

3413. Transport of 12 Hydroxy Arachidonic Acid, Endoplasmatic Reticulum, Active Transport
   12-hydroxy-arachidonate [endoplasmic reticulum] + ATP [endoplasmic reticulum] + H2O [endoplasmic reticulum] => ADP [endoplasmic reticulum] + H+ [endoplasmic reticulum] + Pi [endoplasmic reticulum] + 12-hydroxy-arachidonate [cytosol]
   Evidence: PMID 9831619, 5555776, 23104810

3414. Transport of 12 Hydroxy Arachidonic Acid, Extracellular Space, Active Transport
   ATP [cytosol] + H2O [cytosol] + 12-hydroxy-arachidonate [cytosol] => ADP [cytosol] + H+ [cytosol] + Pi [cytosol] + 12-hydroxy-arachidonate [extracellular]
   Evidence: PMID 9831619, 5555776, 23104810

3415. Transport of 18 Hydroxy Arachidonic Acid, Endoplasmatic Reticulum, Active Transport
   18-hydroxy-arachidonate [endoplasmic reticulum] + ATP [endoplasmic reticulum] + H2O [endoplasmic reticulum] => ADP [endoplasmic reticulum] + H+ [endoplasmic reticulum] + Pi [endoplasmic reticulum] + 18-hydroxy-arachidonate [cytosol]
   Evidence: PMID 9831619, 5555776, 23104810

3416. Transport of 18 Hydroxy Arachidonic Acid, Extracellular Space, Active Transport
   ATP [cytosol] + H2O [cytosol] + 18-hydroxy-arachidonate [cytosol] => ADP [cytosol] + H+ [cytosol] + Pi [cytosol] + 18-hydroxy-arachidonate [extracellular]
   Evidence: PMID 9831619, 5555776, 23104810

3417. Transport of Squalene, Endoplasmatic Reticulum, within Chylomicron
   squalene [endoplasmic reticulum] => squalene [cytosol]
   Evidence: PMID 10998465

3418. Transport of Squalene, Extracellular Space, within Chylomicron
   squalene [cytosol] => squalene [extracellular]
   Evidence: PMID 10998465

3419. Transport of 5-Guanidino-2-Oxopentanoic Acid, Peroxisomal
   5-guanidino-2-oxopentanoate [peroxisome] <=> 5-guanidino-2-oxopentanoate [cytosol]

3420. Transport of 5-Guanidino-2-Oxopentanoic Acid, Extracellular
   5-guanidino-2-oxopentanoate [cytosol] <=> 5-guanidino-2-oxopentanoate [extracellular]

3421. Transport of 3Beta-Hydroxyandrost-5-En-17-One
   ATP [cytosol] + dehydroepiandrosterone [cytosol] + H2O [cytosol] => ADP [cytosol] + H+ [cytosol] + Pi [cytosol] + dehydroepiandrosterone [extracellular]
   Evidence: PMID 15448171

3422. Transport of 16Alpha-Hydroxydehydroepiandrosterone, Endoplasmatic Reticulum
   16alpha-hydroxydehydroepiandrosterone [endoplasmic reticulum] + ATP [cytosol] + H2O [cytosol] => ADP [cytosol] + H+ [cytosol] + Pi [cytosol] + 16alpha-hydroxydehydroepiandrosterone [cytosol]
   Evidence: PMID 15290871

3423. Transport of 16Alpha-Hydroxydehydroepiandrosterone, Extracellular
   ATP [cytosol] + H2O [cytosol] + 16alpha-hydroxydehydroepiandrosterone [cytosol] => ADP [cytosol] + H+ [cytosol] + Pi [cytosol] + 16alpha-hydroxydehydroepiandrosterone [extracellular]
   Genes: ABCB1
   Evidence: PMID 15290871

3424. Transport of 5Alpha-Androstane-3, 17-Dione, Endoplasmatic Reticulum
   5alpha-androstane-3,17-dione [endoplasmic reticulum] + ATP [cytosol] + H2O [cytosol] => 5alpha-androstane-3,17-dione [cytosol] + ADP [cytosol] + H+ [cytosol] + Pi [cytosol]
   Evidence: PMID 15290871

3425. Transport of 5Alpha-Androstane-3, 17-Dione, Extracellular
   5alpha-androstane-3,17-dione [cytosol] + ATP [cytosol] + H2O [cytosol] => ADP [cytosol] + H+ [cytosol] + Pi [cytosol] + 5alpha-androstane-3,17-dione [extracellular]
   Genes: ABCB1
   Evidence: PMID 15290871

3426. Transport of Estrone, Extracellular
   ATP [cytosol] + estrone [cytosol] + H2O [cytosol] => ADP [cytosol] + H+ [cytosol] + Pi [cytosol] + estrone [extracellular]
   Evidence: PMID 15290871, 11105986

3427. Transport of 2-Hydroxyestrone, Extracellular
   2-hydroxyestrone [cytosol] + ATP [cytosol] + H2O [cytosol] => ADP [cytosol] + H+ [cytosol] + Pi [cytosol] + 2-hydroxyestrone [extracellular]
   Evidence: PMID 15290871, 11105986

3428. Transport of Cholesterol-Ester-Palm, Endoplasmatic Reticulum, within Lipoproteins
   cholesterol-ester-palm [endoplasmic reticulum] => cholesterol-ester-palm [cytosol]
   Evidence: PMID 10998465

3429. Transport of Cholesterol-Ester-Palm, Extracellular Space, within Lipoproteins
   cholesterol-ester-palm [cytosol] => cholesterol-ester-palm [extracellular]
   Evidence: PMID 10998465

3430. Transport of (24S)-24-Hydroxycholesterol, Endoplasmatic Reticulum, within Lipoproteins
   24-hydroxycholesterol [endoplasmic reticulum] => 24-hydroxycholesterol [cytosol]
   Evidence: PMID 10998465

3431. Transport of (24S)-24-Hydroxycholesterol, Extracellular Space, within Lipoproteins
   24-hydroxycholesterol [cytosol] => 24-hydroxycholesterol [extracellular]
   Evidence: PMID 10998465

3432. Transport of 25-Hydroxycholesterol, Endoplasmatic Reticulum, within Lipoproteins
   25-hydroxycholesterol [endoplasmic reticulum] => 25-hydroxycholesterol [cytosol]
   Evidence: PMID 10998465

3433. Transport of 25-Hydroxycholesterol, Extracellular Space, within Lipoproteins
   25-hydroxycholesterol [cytosol] => 25-hydroxycholesterol [extracellular]
   Evidence: PMID 10998465

3434. Transport of Desmosterol, Endoplasmatic Reticulum, within Lipoproteins
   desmosterol [endoplasmic reticulum] => desmosterol [cytosol]
   Evidence: PMID 10998465

3435. Transport of Desmosterol, Extracellular Space, within Lipoproteins
   desmosterol [cytosol] => desmosterol [extracellular]
   Evidence: PMID 10998465

3436. Transport of 3-Iodo-L-Tyrosine
   3-iodo-L-tyrosine [cytosol] + Na+ [extracellular] <=> Na+ [cytosol] + 3-iodo-L-tyrosine [extracellular]

3437. Transport of 3, 5-Diiodo-L-Tyrosine
   3,5-diiodo-L-tyrosine [cytosol] + Na+ [extracellular] <=> Na+ [cytosol] + 3,5-diiodo-L-tyrosine [extracellular]

3438. Transport of 13-Cis-Retinoate
   13-cis-retinoate [cytosol] <=> 13-cis-retinoate [extracellular]

3439. Transport of 9-Cis-Retinoate
   9-cis-retinoate [cytosol] <=> 9-cis-retinoate [extracellular]

3440. 2, 5-Dihydroxybenzoate Diffusion, Cytosol
   2,5-dihydroxybenzoate [cytosol] <=> 2,5-dihydroxybenzoate [extracellular]

3441. Formyl-N-Acetyl-5-Methoxykynurenamine Diffusion, Cytosol
   formyl-N-acetyl-5-methoxykynurenamine [cytosol] <=> formyl-N-acetyl-5-methoxykynurenamine [extracellular]

3442. Peroxynitrite Diffusion, Cytosol
   peroxynitrite [cytosol] <=> peroxynitrite [extracellular]
   Evidence: PMID 19267456

3443. Transport of HomocysteineThiolactone
   homocysteine-thiolactone [cytosol] <=> homocysteine-thiolactone [extracellular]
   Evidence: PMID 22406444

3444. Transport (ATP-Dependent) into Extracellular Space
   ATP [cytosol] + gamma-glutamyl-cysteine [cytosol] + H2O [cytosol] => ADP [cytosol] + H+ [cytosol] + Pi [cytosol] + gamma-glutamyl-cysteine [extracellular]
   Evidence: PMID 12897433

3445. Melatonin Diffusion, Cytosol
   melatonin [cytosol] => melatonin [extracellular]
   Evidence: PMID 15649735

3446. 6-Hydroxymelatonin Diffusion, Cytosol
   6-hydroxymelatonin [cytosol] => 6-hydroxymelatonin [extracellular]

3447. Assumed Passive Diffusion into Extracellular Space
   picolinic acid [cytosol] <=> picolinic acid [extracellular]

3448. Assumed Passive Diffusion into Extracellular Space
   uroporphyrin I [cytosol] <=> uroporphyrin I [extracellular]

3449. Assumed Passive Diffusion into Extracellular Space
   porphobilinogen [cytosol] <=> porphobilinogen [extracellular]

3450. Assumed Passive Diffusion into Extracellular Space
   propane-1,2-diol [cytosol] <=> propane-1,2-diol [extracellular]

3451. Assumed Passive Diffusion into Extracellular Space
   S-adenosylmethioninamine [cytosol] <=> S-adenosylmethioninamine [extracellular]
   Evidence: PMID 12031851

3452. Assumed Passive Diffusion into Extracellular Space
   L-xylulose [cytosol] <=> L-xylulose [extracellular]

3453. Assumed Passive Diffusion into Extracellular Space
   D-xylulose [cytosol] <=> D-xylulose [extracellular]

3454. Assumed Passive Diffusion into Extracellular Space
   D-gluconic acid [cytosol] <=> D-gluconic acid [extracellular]

3455. Assumed Passive Diffusion into Extracellular Space
   malonic-dialdehyde [cytosol] <=> malonic-dialdehyde [extracellular]
   Evidence: PMID 7132582

3456. Assumed Passive Diffusion into Extracellular Space
   Methanethiol [cytosol] <=> Methanethiol [extracellular]

3457. Assumed Passive Diffusion into Extracellular Space
   imidazole-4-acetate [extracellular] <=> imidazole-4-acetate [cytosol]

3458. Passive Diffusion into Extracellular Space
   sphinganine [extracellular] <=> sphinganine [cytosol]
   Evidence: PMID 16009329, 25133174

3459. MAR08737
   sphinganine [cytosol] <=> sphinganine [endoplasmic reticulum]

3460. Sphinganine Intracellular Transport
   sphinganine [cytosol] <=> sphinganine [nucleus]

3461. Sphinganine Intracellular Transport
   sphinganine [cytosol] <=> sphinganine [Golgi apparatus]

3462. Assumed Passive Diffusion into Extracellular Space
   2-arachidonoylglycerol [cytosol] <=> 2-arachidonoylglycerol [extracellular]
   Evidence: PMID 16808043, 25817877

3463. Transport (ATP-Dependent) into Extracellular Space
   12,13-hydroxyoctadec-9(z)-enoate [cytosol] + ATP [cytosol] + H2O [cytosol] => ADP [cytosol] + H+ [cytosol] + Pi [cytosol] + 12,13-hydroxyoctadec-9(z)-enoate [extracellular]
   Evidence: PMID 9831619, 5555776, 23104810

3464. Transport (ATP-Dependent) into Extracellular Space
   9,10-hydroxyoctadec-12(Z)-enoate [cytosol] + ATP [cytosol] + H2O [cytosol] => ADP [cytosol] + H+ [cytosol] + Pi [cytosol] + 9,10-hydroxyoctadec-12(Z)-enoate [extracellular]
   Evidence: PMID 9831619, 5555776, 23104810

3465. Transport to Extracellular Space
   fructose-1,6-bisphosphate [cytosol] <=> fructose-1,6-bisphosphate [extracellular]

3466. Transport of Cocaine
   cocaine [extracellular] <=> cocaine [cytosol]

3467. Transport of Cocaine, Endoplasmic Reticulum
   cocaine [cytosol] <=> cocaine [endoplasmic reticulum]

3468. Transport of 5-Amino-2-Oxopentanoic Acid, Peroxisome
   5-amino-2-oxopentanoic acid [peroxisome] <=> 5-amino-2-oxopentanoic acid [cytosol]

3469. Transport of 5-Amino-2-Oxopentanoic Acid, Extracellular
   5-amino-2-oxopentanoic acid [cytosol] <=> 5-amino-2-oxopentanoic acid [extracellular]

3470. Transport of Lanosterol, Endoplasmic Reticulum
   lanosterol [endoplasmic reticulum] => lanosterol [cytosol]

3471. Transport of Lanosterol
   lanosterol [cytosol] => lanosterol [extracellular]
   Evidence: PMID 10998465

3472. Dopamine 4-0-Sulfate Transport (Diffusion)
   Dopamine 4-O-Sulphate [cytosol] => Dopamine 4-O-Sulphate [extracellular]
   Evidence: PMID 23826355

3473. Dopamine 4-O-Glucuronide Transport, EC 3.6.3.44
   ATP [cytosol] + H2O [cytosol] + Dopamine-4-O-Glucuronide [cytosol] => ADP [cytosol] + H+ [cytosol] + Pi [cytosol] + Dopamine-4-O-Glucuronide [extracellular]
   Genes: ABCC1

3474. Dopamine 3-O-Glucuronide Transport, EC 3.6.3.44
   ATP [cytosol] + H2O [cytosol] + Dopamine-3-O-Glucuronide [cytosol] => ADP [cytosol] + H+ [cytosol] + Pi [cytosol] + Dopamine-3-O-Glucuronide [extracellular]
   Genes: ABCC1
   Evidence: PMID 8640791

Subsystem: Transport reactions